# Cardiolipin Biosynthesis CL(18:4(6Z,9Z,12Z,15Z)/22:5(4Z,7Z,10Z,13Z,16Z)/16:1(9Z)/20:2(11Z,14Z)) (SMP0661048)

Organism: Rattus norvegicus
Category: Metabolite Pathway / Metabolic

## Summary
Cardiolipin (CL) is an important component of the inner mitochondrial membrane where it constitutes about 20% of the total lipid composition. It is essential for the optimal function of numerous enzymes that are involved in mitochondrial energy metabolism (Wikipedia). Cardiolipin biosynthesis occurs mainly in the mitochondria, but there also exists an alternative synthesis route for CDP-diacylglycerol that takes place in the endoplasmic reticulum. This second route may supplement this pathway. All membrane-localized enzymes are coloured dark green in the image. First, dihydroxyacetone phosphate (or glycerone phosphate) from glycolysis is used by the cytosolic enzyme glycerol-3-phosphate dehydrogenase [NAD(+)] to synthesize sn-glycerol 3-phosphate. Second, the mitochondrial outer membrane enzyme glycerol-3-phosphate acyltransferase esterifies an acyl-group to the sn-1 position of sn-glycerol 3-phosphate to form 1-acyl-sn-glycerol 3-phosphate (lysophosphatidic acid or LPA). Third, the enzyme 1-acyl-sn-glycerol-3-phosphate acyltransferase converts LPA into phosphatidic acid (PA or 1,2-diacyl-sn-glycerol 3-phosphate) by esterifying an acyl-group to the sn-2 position of the glycerol backbone. PA is then transferred to the inner mitochondrial membrane to continue cardiolipin synthesis. Fourth, magnesium-dependent phosphatidate cytidylyltransferase catalyzes the conversion of PA into CDP-diacylglycerol. Fifth, CDP-diacylglycerol--glycerol-3-phosphate 3-phosphatidyltransferase synthesizes phosphatidylglycerophosphate (PGP). Sixth, phosphatidylglycerophosphatase and protein-tyrosine phosphatase dephosphorylates PGP to form phosphatidylglycerol (PG). Last, cardiolipin synthase catalyzes the synthesis of cardiolipin by transferring a phosphatidyl group from a second CDP-diacylglycerol to PG. It requires a divalent metal cation cofactor.

## References
PMID 15057822, PMID 22673903, PMID 15489334, PMID 15632090